One subsystem of Model Exported from COBRA Toolbox (hongzhonglu/yeast_GEM_multi_omics_analysis), a genome-scale metabolic model of Saccharomyces cerevisiae S288C: 70 reactions and 11 genes.

- 4-diphospho-1D-myo-inositol pentakisphosphate + H2O => H+ + myo-inositol hexakisphosphate + phosphate in the cytoplasm. 4PP-IP5 depyrophosphorylation to IP6, encoded by VIP1 or DDP1. model.S(601,56) curated (PR #222) | rxnDirection curated (PR #227)
- 5-diphospho-1D-myo-inositol pentakisphosphate + H2O => H+ + myo-inositol hexakisphosphate + phosphate in the cytoplasm. 5-diphosphoinositol-1,2,3,4,6-pentakisphosphate diphosphohydrolase, encoded by DDP1. model.S(601,65) curated (PR #222)
- 6-diphospho-1D-myo-inositol pentakisphosphate + H2O => H+ + myo-inositol hexakisphosphate + phosphate in the cytoplasm. 6PP-IP5 depyrophosphorylation to IP6, encoded by VIP1 or DDP1. model.S(601,75) curated (PR #222) | rxnDirection curated (PR #227)
- 5,6-bis(diphospho)-1D-myo-inositol tetrakisphosphate + 3 H2O => 3 H+ + myo-inositol 1,3,4,5,6-pentakisphosphate + 3 phosphate in the cytoplasm. diphosphoinositol-1,3,4,6-tetrakisphosphate diphosphohydrolase, encoded by DDP1. model.S(601,314) curated (PR #222)
- D-glucose 6-phosphate => 1D-myo-inositol 1-phosphate in the cytoplasm. myo-inositol-1-phosphate synthase, encoded by INO1.
- 1D-myo-inositol 1-phosphate + H2O => myo-inositol + phosphate in the cytoplasm. myo-inositol 1-phosphatase, encoded by INM2 or INM1.
- CDP-diacylglycerol (1-16:0, 2-16:1) + myo-inositol => 2 H+ + CMP + 1-phosphatidyl-1D-myo-inositol (1-16:0, 2-16:1) in the cytoplasm. PI synthase (1-16:0, 2-16:1), ER membrane, encoded by PIS1. model.S(1281,1146) curated (PR #222)
- CDP-diacylglycerol (1-16:1, 2-16:1) + myo-inositol => 2 H+ + CMP + 1-phosphatidyl-1D-myo-inositol (1-16:1, 2-16:1) in the cytoplasm. PI synthase (1-16:1, 2-16:1), ER membrane, encoded by PIS1. model.S(1281,1147) curated (PR #222)
- CDP-diacylglycerol (1-18:0, 2-16:1) + myo-inositol => 2 H+ + CMP + 1-phosphatidyl-1D-myo-inositol (1-18:0, 2-16:1) in the cytoplasm. PI synthase (1-18:0, 2-16:1), ER membrane, encoded by PIS1. model.S(1281,1148) curated (PR #222)
- CDP-diacylglycerol (1-18:1, 2-16:1) + myo-inositol => 2 H+ + CMP + 1-phosphatidyl-1D-myo-inositol (1-18:1, 2-16:1) in the cytoplasm. PI synthase (1-18:1, 2-16:1), ER membrane, encoded by PIS1. model.S(1281,1149) curated (PR #222)
- CDP-diacylglycerol (1-16:0, 2-18:1) + myo-inositol => 2 H+ + CMP + 1-phosphatidyl-1D-myo-inositol (1-16:0, 2-18:1) in the cytoplasm. PI synthase (1-16:0, 2-18:1), ER membrane, encoded by PIS1. model.S(1281,1150) curated (PR #222)
- CDP-diacylglycerol (1-16:1, 2-18:1) + myo-inositol => 2 H+ + CMP + 1-phosphatidyl-1D-myo-inositol (1-16:1, 2-18:1) in the cytoplasm. PI synthase (1-16:1, 2-18:1), ER membrane, encoded by PIS1. model.S(1281,1151) curated (PR #222)
- CDP-diacylglycerol (1-18:0, 2-18:1) + myo-inositol => 2 H+ + CMP + 1-phosphatidyl-1D-myo-inositol (1-18:0, 2-18:1) in the cytoplasm. PI synthase (1-18:0, 2-18:1), ER membrane, encoded by PIS1. model.S(1281,1152) curated (PR #222)
- CDP-diacylglycerol (1-18:1, 2-18:1) + myo-inositol => 2 H+ + CMP + 1-phosphatidyl-1D-myo-inositol (1-18:1, 2-18:1) in the cytoplasm. PI synthase (1-18:1, 2-18:1), ER membrane, encoded by PIS1. model.S(1281,1153) curated (PR #222)
- H2O + 1-phosphatidyl-1D-myo-inositol 4,5-bisphosphate (1-16:0, 2-16:1) => 6 H+ + diglyceride (1-16:0, 2-16:1) + 1D-myo-inositol 1,4,5-trisphosphate in the cytoplasm. PI 4,5-P2 phospholipase C (1-16:0, 2-16:1), cytoplasm, encoded by PLC1. model.S(601,1756) curated (PR #222)
- H2O + 1-phosphatidyl-1D-myo-inositol 4,5-bisphosphate (1-16:1, 2-16:1) => 6 H+ + 1D-myo-inositol 1,4,5-trisphosphate + diglyceride (1-16:1, 2-16:1) in the cytoplasm. PI 4,5-P2 phospholipase C (1-16:1, 2-16:1), cytoplasm, encoded by PLC1. model.S(601,1757) curated (PR #222)
- H2O + 1-phosphatidyl-1D-myo-inositol 4,5-bisphosphate (1-18:0, 2-16:1) => 6 H+ + 1D-myo-inositol 1,4,5-trisphosphate + diglyceride (1-18:0, 2-16:1) in the cytoplasm. PI 4,5-P2 phospholipase C (1-18:0, 2-16:1), cytoplasm, encoded by PLC1. model.S(601,1758) curated (PR #222)
- H2O + 1-phosphatidyl-1D-myo-inositol 4,5-bisphosphate (1-18:1, 2-16:1) => 6 H+ + 1D-myo-inositol 1,4,5-trisphosphate + diglyceride (1-18:1, 2-16:1) in the cytoplasm. PI 4,5-P2 phospholipase C (1-18:1, 2-16:1), cytoplasm, encoded by PLC1. model.S(601,1759) curated (PR #222)
- H2O + 1-phosphatidyl-1D-myo-inositol 4,5-bisphosphate (1-16:0, 2-18:1) => 6 H+ + 1D-myo-inositol 1,4,5-trisphosphate + diglyceride (1-16:0, 2-18:1) in the cytoplasm. PI 4,5-P2 phospholipase C (1-16:0, 2-18:1), cytoplasm, encoded by PLC1. model.S(601,1760) curated (PR #222)
- H2O + 1-phosphatidyl-1D-myo-inositol 4,5-bisphosphate (1-16:1, 2-18:1) => 6 H+ + 1D-myo-inositol 1,4,5-trisphosphate + diglyceride (1-16:1, 2-18:1) in the cytoplasm. PI 4,5-P2 phospholipase C (1-16:1, 2-18:1), cytoplasm, encoded by PLC1. model.S(601,1761) curated (PR #222)
- H2O + 1-phosphatidyl-1D-myo-inositol 4,5-bisphosphate (1-18:0, 2-18:1) => 6 H+ + 1D-myo-inositol 1,4,5-trisphosphate + diglyceride (1-18:0, 2-18:1) in the cytoplasm. PI 4,5-P2 phospholipase C (1-18:0, 2-18:1), cytoplasm, encoded by PLC1. model.S(601,1762) curated (PR #222)
- H2O + 1-phosphatidyl-1D-myo-inositol 4,5-bisphosphate (1-18:1, 2-18:1) => 6 H+ + 1D-myo-inositol 1,4,5-trisphosphate + diglyceride (1-18:1, 2-18:1) in the cytoplasm. PI 4,5-P2 phospholipase C (1-18:1, 2-18:1), cytoplasm, encoded by PLC1. model.S(601,1763) curated (PR #222)
- H2O + 1-phosphatidyl-1D-myo-inositol 4,5-bisphosphate (1-16:0, 2-16:1) => 1D-myo-inositol 1,4,5-trisphosphate + 6 H+ + diglyceride (1-16:0, 2-16:1) in the cytoplasm. PI 4,5-P2 phospholipase C (1-16:0, 2-16:1), nucleus, encoded by PLC1. model.S(607,1764) curated (PR #222)
- H2O + 1-phosphatidyl-1D-myo-inositol 4,5-bisphosphate (1-16:1, 2-16:1) => 1D-myo-inositol 1,4,5-trisphosphate + 6 H+ + diglyceride (1-16:1, 2-16:1) in the cytoplasm. PI 4,5-P2 phospholipase C (1-16:1, 2-16:1), nucleus, encoded by PLC1. model.S(607,1765) curated (PR #222)
- H2O + 1-phosphatidyl-1D-myo-inositol 4,5-bisphosphate (1-18:0, 2-16:1) => 1D-myo-inositol 1,4,5-trisphosphate + 6 H+ + diglyceride (1-18:0, 2-16:1) in the cytoplasm. PI 4,5-P2 phospholipase C (1-18:0, 2-16:1), nucleus, encoded by PLC1. model.S(607,1766) curated (PR #222)
- H2O + 1-phosphatidyl-1D-myo-inositol 4,5-bisphosphate (1-18:1, 2-16:1) => 1D-myo-inositol 1,4,5-trisphosphate + 6 H+ + diglyceride (1-18:1, 2-16:1) in the cytoplasm. PI 4,5-P2 phospholipase C (1-18:1, 2-16:1), nucleus, encoded by PLC1. model.S(607,1767) curated (PR #222)
- H2O + 1-phosphatidyl-1D-myo-inositol 4,5-bisphosphate (1-16:0, 2-18:1) => 1D-myo-inositol 1,4,5-trisphosphate + 6 H+ + diglyceride (1-16:0, 2-18:1) in the cytoplasm. PI 4,5-P2 phospholipase C (1-16:0, 2-18:1), nucleus, encoded by PLC1. model.S(607,1768) curated (PR #222)
- H2O + 1-phosphatidyl-1D-myo-inositol 4,5-bisphosphate (1-16:1, 2-18:1) => 1D-myo-inositol 1,4,5-trisphosphate + 6 H+ + diglyceride (1-16:1, 2-18:1) in the cytoplasm. PI 4,5-P2 phospholipase C (1-16:1, 2-18:1), nucleus, encoded by PLC1. model.S(607,1769) curated (PR #222)
- H2O + 1-phosphatidyl-1D-myo-inositol 4,5-bisphosphate (1-18:0, 2-18:1) => 1D-myo-inositol 1,4,5-trisphosphate + 6 H+ + diglyceride (1-18:0, 2-18:1) in the cytoplasm. PI 4,5-P2 phospholipase C (1-18:0, 2-18:1), nucleus, encoded by PLC1. model.S(607,1770) curated (PR #222)
- H2O + 1-phosphatidyl-1D-myo-inositol 4,5-bisphosphate (1-18:1, 2-18:1) => 1D-myo-inositol 1,4,5-trisphosphate + 6 H+ + diglyceride (1-18:1, 2-18:1) in the cytoplasm. PI 4,5-P2 phospholipase C (1-18:1, 2-18:1), nucleus, encoded by PLC1. model.S(607,1771) curated (PR #222)
- H2O + 1-phosphatidyl-1D-myo-inositol 3-phosphate (1-16:0, 2-16:1) => 2 H+ + phosphate + 1-phosphatidyl-1D-myo-inositol (1-16:0, 2-16:1) in the cytoplasm. PI 3-P phosphatase (1-16:0, 2-16:1), cytoplasm, encoded by YMR1 or INP52 or INP53. model.S(601,1794) curated (PR #222)
- H2O + 1-phosphatidyl-1D-myo-inositol 3-phosphate (1-16:1, 2-16:1) => 2 H+ + phosphate + 1-phosphatidyl-1D-myo-inositol (1-16:1, 2-16:1) in the cytoplasm. PI 3-P phosphatase (1-16:1, 2-16:1), cytoplasm, encoded by YMR1 or INP52 or INP53. model.S(601,1795) curated (PR #222)
- H2O + 1-phosphatidyl-1D-myo-inositol 3-phosphate (1-18:0, 2-16:1) => 2 H+ + phosphate + 1-phosphatidyl-1D-myo-inositol (1-18:0, 2-16:1) in the cytoplasm. PI 3-P phosphatase (1-18:0, 2-16:1), cytoplasm, encoded by YMR1 or INP52 or INP53. model.S(601,1796) curated (PR #222)
- H2O + 1-phosphatidyl-1D-myo-inositol 3-phosphate (1-18:1, 2-16:1) => 2 H+ + phosphate + 1-phosphatidyl-1D-myo-inositol (1-18:1, 2-16:1) in the cytoplasm. PI 3-P phosphatase (1-18:1, 2-16:1), cytoplasm, encoded by YMR1 or INP52 or INP53. model.S(601,1797) curated (PR #222)
- H2O + 1-phosphatidyl-1D-myo-inositol 3-phosphate (1-16:0, 2-18:1) => 2 H+ + phosphate + 1-phosphatidyl-1D-myo-inositol (1-16:0, 2-18:1) in the cytoplasm. PI 3-P phosphatase (1-16:0, 2-18:1), cytoplasm, encoded by YMR1 or INP52 or INP53. model.S(601,1798) curated (PR #222)
- H2O + 1-phosphatidyl-1D-myo-inositol 3-phosphate (1-16:1, 2-18:1) => 2 H+ + phosphate + 1-phosphatidyl-1D-myo-inositol (1-16:1, 2-18:1) in the cytoplasm. PI 3-P phosphatase (1-16:1, 2-18:1), cytoplasm, encoded by YMR1 or INP52 or INP53. model.S(601,1799) curated (PR #222)
- H2O + 1-phosphatidyl-1D-myo-inositol 3-phosphate (1-18:0, 2-18:1) => 2 H+ + phosphate + 1-phosphatidyl-1D-myo-inositol (1-18:0, 2-18:1) in the cytoplasm. PI 3-P phosphatase (1-18:0, 2-18:1), cytoplasm, encoded by YMR1 or INP52 or INP53. model.S(601,1800) curated (PR #222)
- H2O + 1-phosphatidyl-1D-myo-inositol 3-phosphate (1-18:1, 2-18:1) => 2 H+ + phosphate + 1-phosphatidyl-1D-myo-inositol (1-18:1, 2-18:1) in the cytoplasm. PI 3-P phosphatase (1-18:1, 2-18:1), cytoplasm, encoded by YMR1 or INP52 or INP53. model.S(601,1801) curated (PR #222)
- H2O + 1-phosphatidyl-1D-myo-inositol 3-phosphate (1-16:0, 2-16:1) => 2 H+ + phosphate + 1-phosphatidyl-1D-myo-inositol (1-16:0, 2-16:1) in the cytoplasm. PI 3-P phosphatase (1-16:0, 2-16:1), ER membrane, encoded by SAC1. model.S(1281,1802) curated (PR #222)
- H2O + 1-phosphatidyl-1D-myo-inositol 3-phosphate (1-16:1, 2-16:1) => 2 H+ + phosphate + 1-phosphatidyl-1D-myo-inositol (1-16:1, 2-16:1) in the cytoplasm. PI 3-P phosphatase (1-16:1, 2-16:1), ER membrane, encoded by SAC1. model.S(1281,1803) curated (PR #222)
- H2O + 1-phosphatidyl-1D-myo-inositol 3-phosphate (1-18:0, 2-16:1) => 2 H+ + phosphate + 1-phosphatidyl-1D-myo-inositol (1-18:0, 2-16:1) in the cytoplasm. PI 3-P phosphatase (1-18:0, 2-16:1), ER membrane, encoded by SAC1. model.S(1281,1804) curated (PR #222)
- H2O + 1-phosphatidyl-1D-myo-inositol 3-phosphate (1-18:1, 2-16:1) => 2 H+ + phosphate + 1-phosphatidyl-1D-myo-inositol (1-18:1, 2-16:1) in the cytoplasm. PI 3-P phosphatase (1-18:1, 2-16:1), ER membrane, encoded by SAC1. model.S(1281,1805) curated (PR #222)
- H2O + 1-phosphatidyl-1D-myo-inositol 3-phosphate (1-16:0, 2-18:1) => 2 H+ + phosphate + 1-phosphatidyl-1D-myo-inositol (1-16:0, 2-18:1) in the cytoplasm. PI 3-P phosphatase (1-16:0, 2-18:1), ER membrane, encoded by SAC1. model.S(1281,1806) curated (PR #222)
- H2O + 1-phosphatidyl-1D-myo-inositol 3-phosphate (1-16:1, 2-18:1) => 2 H+ + phosphate + 1-phosphatidyl-1D-myo-inositol (1-16:1, 2-18:1) in the cytoplasm. PI 3-P phosphatase (1-16:1, 2-18:1), ER membrane, encoded by SAC1. model.S(1281,1807) curated (PR #222)
- H2O + 1-phosphatidyl-1D-myo-inositol 3-phosphate (1-18:0, 2-18:1) => 2 H+ + phosphate + 1-phosphatidyl-1D-myo-inositol (1-18:0, 2-18:1) in the cytoplasm. PI 3-P phosphatase (1-18:0, 2-18:1), ER membrane, encoded by SAC1. model.S(1281,1808) curated (PR #222)
- H2O + 1-phosphatidyl-1D-myo-inositol 3-phosphate (1-18:1, 2-18:1) => 2 H+ + phosphate + 1-phosphatidyl-1D-myo-inositol (1-18:1, 2-18:1) in the cytoplasm. PI 3-P phosphatase (1-18:1, 2-18:1), ER membrane, encoded by SAC1. model.S(1281,1809) curated (PR #222)
- H2O + 1-phosphatidyl-1D-myo-inositol 3-phosphate (1-16:0, 2-16:1) => phosphate + 2 H+ + 1-phosphatidyl-1D-myo-inositol (1-16:0, 2-16:1) in the cytoplasm. PI 3-P phosphatase (1-16:0, 2-16:1), Golgi membrane, encoded by SAC1. model.S(1640,1810) curated (PR #222)
- H2O + 1-phosphatidyl-1D-myo-inositol 3-phosphate (1-16:1, 2-16:1) => phosphate + 2 H+ + 1-phosphatidyl-1D-myo-inositol (1-16:1, 2-16:1) in the cytoplasm. PI 3-P phosphatase (1-16:1, 2-16:1), Golgi membrane, encoded by SAC1. model.S(1640,1811) curated (PR #222)
- H2O + 1-phosphatidyl-1D-myo-inositol 3-phosphate (1-18:0, 2-16:1) => phosphate + 2 H+ + 1-phosphatidyl-1D-myo-inositol (1-18:0, 2-16:1) in the cytoplasm. PI 3-P phosphatase (1-18:0, 2-16:1), Golgi membrane, encoded by SAC1. model.S(1640,1812) curated (PR #222)
- H2O + 1-phosphatidyl-1D-myo-inositol 3-phosphate (1-18:1, 2-16:1) => phosphate + 2 H+ + 1-phosphatidyl-1D-myo-inositol (1-18:1, 2-16:1) in the cytoplasm. PI 3-P phosphatase (1-18:1, 2-16:1), Golgi membrane, encoded by SAC1. model.S(1640,1813) curated (PR #222)
- H2O + 1-phosphatidyl-1D-myo-inositol 3-phosphate (1-16:0, 2-18:1) => phosphate + 2 H+ + 1-phosphatidyl-1D-myo-inositol (1-16:0, 2-18:1) in the cytoplasm. PI 3-P phosphatase (1-16:0, 2-18:1), Golgi membrane, encoded by SAC1. model.S(1640,1814) curated (PR #222)
- H2O + 1-phosphatidyl-1D-myo-inositol 3-phosphate (1-16:1, 2-18:1) => phosphate + 2 H+ + 1-phosphatidyl-1D-myo-inositol (1-16:1, 2-18:1) in the cytoplasm. PI 3-P phosphatase (1-16:1, 2-18:1), Golgi membrane, encoded by SAC1. model.S(1640,1815) curated (PR #222)
- H2O + 1-phosphatidyl-1D-myo-inositol 3-phosphate (1-18:0, 2-18:1) => phosphate + 2 H+ + 1-phosphatidyl-1D-myo-inositol (1-18:0, 2-18:1) in the cytoplasm. PI 3-P phosphatase (1-18:0, 2-18:1), Golgi membrane, encoded by SAC1. model.S(1640,1816) curated (PR #222)
- H2O + 1-phosphatidyl-1D-myo-inositol 3-phosphate (1-18:1, 2-18:1) => phosphate + 2 H+ + 1-phosphatidyl-1D-myo-inositol (1-18:1, 2-18:1) in the cytoplasm. PI 3-P phosphatase (1-18:1, 2-18:1), Golgi membrane, encoded by SAC1. model.S(1640,1817) curated (PR #222)
- H2O + 1-phosphatidyl-1D-myo-inositol 4-phosphate (1-16:0, 2-16:1) => 2 H+ + phosphate + 1-phosphatidyl-1D-myo-inositol (1-16:0, 2-16:1) in the cytoplasm. PI 4-P phosphatase (1-16:0, 2-16:1), ER membrane, encoded by SAC1. model.S(1281,1834) curated (PR #222)
- H2O + 1-phosphatidyl-1D-myo-inositol 4-phosphate (1-16:1, 2-16:1) => 2 H+ + phosphate + 1-phosphatidyl-1D-myo-inositol (1-16:1, 2-16:1) in the cytoplasm. PI 4-P phosphatase (1-16:1, 2-16:1), ER membrane, encoded by SAC1. model.S(1281,1835) curated (PR #222)
- H2O + 1-phosphatidyl-1D-myo-inositol 4-phosphate (1-18:0, 2-16:1) => 2 H+ + phosphate + 1-phosphatidyl-1D-myo-inositol (1-18:0, 2-16:1) in the cytoplasm. PI 4-P phosphatase (1-18:0, 2-16:1), ER membrane, encoded by SAC1. model.S(1281,1836) curated (PR #222)
- H2O + 1-phosphatidyl-1D-myo-inositol 4-phosphate (1-18:1, 2-16:1) => 2 H+ + phosphate + 1-phosphatidyl-1D-myo-inositol (1-18:1, 2-16:1) in the cytoplasm. PI 4-P phosphatase (1-18:1, 2-16:1), ER membrane, encoded by SAC1. model.S(1281,1837) curated (PR #222)
- H2O + 1-phosphatidyl-1D-myo-inositol 4-phosphate (1-16:0, 2-18:1) => 2 H+ + phosphate + 1-phosphatidyl-1D-myo-inositol (1-16:0, 2-18:1) in the cytoplasm. PI 4-P phosphatase (1-16:0, 2-18:1), ER membrane, encoded by SAC1. model.S(1281,1838) curated (PR #222)
- H2O + 1-phosphatidyl-1D-myo-inositol 4-phosphate (1-16:1, 2-18:1) => 2 H+ + phosphate + 1-phosphatidyl-1D-myo-inositol (1-16:1, 2-18:1) in the cytoplasm. PI 4-P phosphatase (1-16:1, 2-18:1), ER membrane, encoded by SAC1. model.S(1281,1839) curated (PR #222)
- H2O + 1-phosphatidyl-1D-myo-inositol 4-phosphate (1-18:0, 2-18:1) => 2 H+ + phosphate + 1-phosphatidyl-1D-myo-inositol (1-18:0, 2-18:1) in the cytoplasm. PI 4-P phosphatase (1-18:0, 2-18:1), ER membrane, encoded by SAC1. model.S(1281,1840) curated (PR #222)
- H2O + 1-phosphatidyl-1D-myo-inositol 4-phosphate (1-18:1, 2-18:1) => 2 H+ + phosphate + 1-phosphatidyl-1D-myo-inositol (1-18:1, 2-18:1) in the cytoplasm. PI 4-P phosphatase (1-18:1, 2-18:1), ER membrane, encoded by SAC1. model.S(1281,1841) curated (PR #222)
- H2O + 1-phosphatidyl-1D-myo-inositol 4-phosphate (1-16:0, 2-16:1) => phosphate + 2 H+ + 1-phosphatidyl-1D-myo-inositol (1-16:0, 2-16:1) in the cytoplasm. PI 4-P phosphatase (1-16:0, 2-16:1), Golgi membrane, encoded by SAC1. model.S(1640,1842) curated (PR #222)
- H2O + 1-phosphatidyl-1D-myo-inositol 4-phosphate (1-16:1, 2-16:1) => phosphate + 2 H+ + 1-phosphatidyl-1D-myo-inositol (1-16:1, 2-16:1) in the cytoplasm. PI 4-P phosphatase (1-16:1, 2-16:1), Golgi membrane, encoded by SAC1. model.S(1640,1843) curated (PR #222)
- H2O + 1-phosphatidyl-1D-myo-inositol 4-phosphate (1-18:0, 2-16:1) => phosphate + 2 H+ + 1-phosphatidyl-1D-myo-inositol (1-18:0, 2-16:1) in the cytoplasm. PI 4-P phosphatase (1-18:0, 2-16:1), Golgi membrane, encoded by SAC1. model.S(1640,1844) curated (PR #222)
- H2O + 1-phosphatidyl-1D-myo-inositol 4-phosphate (1-18:1, 2-16:1) => phosphate + 2 H+ + 1-phosphatidyl-1D-myo-inositol (1-18:1, 2-16:1) in the cytoplasm. PI 4-P phosphatase (1-18:1, 2-16:1), Golgi membrane, encoded by SAC1. model.S(1640,1845) curated (PR #222)
- H2O + 1-phosphatidyl-1D-myo-inositol 4-phosphate (1-16:0, 2-18:1) => phosphate + 2 H+ + 1-phosphatidyl-1D-myo-inositol (1-16:0, 2-18:1) in the cytoplasm. PI 4-P phosphatase (1-16:0, 2-18:1), Golgi membrane, encoded by SAC1. model.S(1640,1846) curated (PR #222)
- H2O + 1-phosphatidyl-1D-myo-inositol 4-phosphate (1-16:1, 2-18:1) => phosphate + 2 H+ + 1-phosphatidyl-1D-myo-inositol (1-16:1, 2-18:1) in the cytoplasm. PI 4-P phosphatase (1-16:1, 2-18:1), Golgi membrane, encoded by SAC1. model.S(1640,1847) curated (PR #222)
- H2O + 1-phosphatidyl-1D-myo-inositol 4-phosphate (1-18:0, 2-18:1) => phosphate + 2 H+ + 1-phosphatidyl-1D-myo-inositol (1-18:0, 2-18:1) in the cytoplasm. PI 4-P phosphatase (1-18:0, 2-18:1), Golgi membrane, encoded by SAC1. model.S(1640,1848) curated (PR #222)
- H2O + 1-phosphatidyl-1D-myo-inositol 4-phosphate (1-18:1, 2-18:1) => phosphate + 2 H+ + 1-phosphatidyl-1D-myo-inositol (1-18:1, 2-18:1) in the cytoplasm. PI 4-P phosphatase (1-18:1, 2-18:1), Golgi membrane, encoded by SAC1. model.S(1640,1849) curated (PR #222)

Subsystem: Inositol phosphate metabolism